One subsystem of AGORA2 Enterococcus faecalis Fly1, a genome-scale metabolic model of Enterococcus faecalis Fly1, version 2.01: 6 reactions and 7 genes.

1. 4-Hydroxy-L-threonine synthase, EC 4.2.3.1
   H2O + O-Phospho-4-hydroxy-L-threonine => 4-Hydroxy-L-threonine + phosphate  (cytosol)
   Genes: EFKG_RS11735 or WP_002376727.1
   MetaNetX MNXR239

2. 4-Hydroxy-L-threonine decarboxylase
   4-Hydroxy-L-threonine + H+ <=> 3-Aminopropane-1,2-diol + CO2  (cytosol)
   Genes: WP_002376230.1

3. Erythronate 4-phosphate (4per) dehydrogenase, EC 1.1.1.290
   4-Phospho-D-erythronate + NAD+ <=> H+ + NADH + 2-Oxo-3-hydroxy-4-phosphobutanoate  (cytosol)
   Genes: 565649.5.265_4.peg
   MetaNetX MNXR4160

4. Pyridoxamine Kinase, EC 2.7.1.35
   ATP + Pyridoxamine => ADP + H+ + Pyridoxamine 5-phosphate  (cytosol)
   Genes: WP_002376729.1 or EFKG_RS11740
   Rhea 25107; KEGG R02493; MetaNetX MNXR103357

5. Pyridoxal Kinase, EC 2.7.1.35
   ATP + Pyridoxal => ADP + H+ + Pyridoxal 5-phosphate  (cytosol)
   Genes: 565649.5.1514_12.peg
   Rhea 10227; KEGG R00174; MetaNetX MNXR103361

6. Pyridoxine Kinase, EC 2.7.1.35
   ATP + Pyridoxine => ADP + H+ + Pyridoxine 5-phosphate  (cytosol)
   Genes: WP_002376729.1 or EFKG_RS11740
   Rhea 25111; KEGG R01909; MetaNetX MNXR103362

Genes: EFKG_RS11735, WP_002376727.1, WP_002376230.1, 565649.5.265_4.peg, WP_002376729.1, EFKG_RS11740, 565649.5.1514_12.peg

Subsystem: Vitamin B6 metabolism